A KEGG organism pathway
Organism: Streptococcus thermophilus ASCC 1275 (Prokaryotes > Bacteria > Bacilli > Streptococcus)
Genes are placed on KEGG's reference pathway by orthology. The organism may not use every step.
Only part of this genome's gene assignments is listed here.

## Reactions
* Malonyl-CoA + Acyl-carrier protein => Malonyl-[acyl-carrier protein]. Malonyl-CoA + Acyl-carrier protein <=> CoA + Malonyl-[acyl-carrier protein] (R01626, EC 2.3.1.39). Catalysed by [acyl-carrier-protein] S-malonyltransferase: T303_03090.
* Apo-[acyl-carrier protein] => Acyl-carrier protein. CoA + Apo-[acyl-carrier protein] <=> Adenosine 3',5'-bisphosphate + Acyl-carrier protein (R01625, EC 2.7.8.7). Catalysed by holo-[acyl-carrier protein] synthase: T303_09470.

This pathway is Mycolic acid biosynthesis - Streptococcus thermophilus ASCC 1275.
KEGG pathway sthe00074
Class: Metabolism > Lipid metabolism
